AGORA 1.03 Arthrobacter castelli DSM 16402: Biotin metabolism
Organism: Arthrobacter castelli DSM 16402
3 reactions and 5 genes.

reaction | equation | compartment | EC | gene rule | PMID
BACCLi: biotin-[acetyl-CoA-carboxylase] ligase, irreversible | Biotinyl-5-AMP + Diphosphate -> ATP + Biotin + H+ | cytosol | - | g.207043.CDS.3284 | -
BTNCLi: biotin-carboxyl-carrier-protein:carbon-dioxide ligase (ADP-forming) | Holocarboxylase (biotin covalent bound to Lys residue of apoC) + ATP + Bicarbonate -> ADP + Carboxybiotin-carboxyl-carrier protein + H+ + phosphate | cytosol | - | (g.207043.CDS.3658 or g.207043.CDS.3379) and g.207043.CDS.3284 and unknown gene and (g.207043.CDS.3658 or g.207043.CDS.3379) | -
BTND1: Biotinidase (Biotin) | Biocytin + H2O -> Biotin + L-lysinium(1+) | cytosol | 3.5.1.12 | g.207043.CDS.1151 or g.207043.CDS.1982 | -